Carbon fixation in photosynthetic organisms in Gardnerella vaginalis
Subsystem of 2702.489 (emmamglass/bacterialvaginosis_interactions), a genome-scale metabolic model of Gardnerella vaginalis. It holds 3 reactions and 4 genes.
The model file names no subsystems; reactions are grouped by the subsystem or pathway that their identifiers have in BiGG, VMH, KEGG or MetaCyc, so a group may be only a fragment of its pathway.
Gene identifiers with a prefix, such as gvg:HMPREF0421_20576, appear to be sequence matches in KEGG and can belong to other species.

1. D-fructose-6-phosphate D-erythrose-4-phosphate-lyase (adding phosphate, acetyl-phosphate-forming), EC 4.1.2.22
   6-O-phosphonato-beta-D-fructofuranose + Phosphate → Acetylphosphate + D-Erythrose4-phosphate + H2O  (cytosol)
   Genes: gvg:HMPREF0421_20576

2. Sedoheptulose 1,7-Bisphosphate D-Glyceraldehyde-3-Phosphate-Lyase, EC 4.1.2.-, 4.1.2.13
   Glycerone-phosphate + D-Erythrose4-phosphate ⇌ Sedoheptulose 1,7-bisphosphate  (cytosol)
   Genes: gvg:HMPREF0421_20056

3. Transketolase, Putative, EC 2.2.1.1
   D-fructose-6-phosphate + Glyceraldehyde3-phosphate ⇌ D-Xylulose5-phosphate + D-Erythrose4-phosphate  (cytosol)
   Genes: apv:Apar_0129 or gva:HMPREF0424_0902

Genes: gvg:HMPREF0421_20576, gvg:HMPREF0421_20056, apv:Apar_0129, gva:HMPREF0424_0902